AGORA2 Escherichia coli 95 1288: Sphingolipid metabolism
Organism: Escherichia coli 95 1288
12 reactions and 7 genes.

- N-Acetyl-D-galactosaminyl-1,4-beta-N-acetylneuraminyl-2,3-alpha-D- galactosyl-1,4-beta-D-glucosylceramide + H2O ⇌ N-acetylneuraminate + GA2 in the cytosol. N-Acetyl-D-galactosaminyl-(N-acetylneuraminyl)-D-galactosyl-D-glucosylceramide Hydrolase, encoded by WP_000871478.1.
- beta-D-Galactosyl-1,4-beta-D-glucosylceramide + N-acetylneuraminate ⇌ alpha-N-acetylneuraminosyl-(2->3)-beta-D-galactosyl-(1->4)-beta-D-glucosylceramide(1-) + H2O in the cytosol. (N-Acetylneuraminyl)-D-galactosyl-D-glucosylceramide hydrolase, encoded by WP_000871478.1.
- beta-D-Galactosyl-1,4-beta-D-glucosylceramide + H2O ⇌ D-Galactose + D-glucosyl-N-acylsphingosine in the cytosol. beta-D-Galactosyl-1,4-beta-D-glucosylceramide galactohydrolase, encoded by WP_000177948.1 or BE14_RS22390.
- beta-D-Galactosyl-1,4-beta-D-glucosylceramide + H2O ⇌ beta D-Galactose + D-glucosyl-N-acylsphingosine in the cytosol. beta-D-Galactosyl-1,4-beta-D-glucosylceramide galactohydrolase, encoded by WP_000177948.1 or BE14_RS22390.
- ceramide 1-phosphate(2-) + H2O → N-acylsphingosine + phosphate in the cytosol. Phosphatidate Phosphatase (EC 3.1.3.4), encoded by WP_001302045.1.
- N-acylsphingosine + Phosphatidylcholine → diglyceride + sphingomyelin betaine in the cytosol. Sphingomyelin Synthase (Homo Sapiens), encoded by WP_000461646.1. MetaNetX MNXR104453.
- H2O + sphingomyelin betaine → choline phosphate(1-) + N-acylsphingosine + H+ in the cytosol. Sphingomyelin Phosphodiesterase (EC 3.1.4.12), encoded by BE14_RS01445.
- Phosphodimethylethanolamine + S-Adenosyl-L-methionine ⇌ S-Adenosyl-L-homocysteine + choline phosphate(1-) in the cytosol. S-Adenosyl-L-Methionine:Phosphodimethylethanolamine N-Methyltransferase (EC 2.1.1.103), encoded by WP_000139118.1. KEGG R06869; MetaNetX MNXR105386.
- N-methylethanolaminium phosphate(1-) + S-Adenosyl-L-methionine ⇌ Phosphodimethylethanolamine + S-Adenosyl-L-homocysteine + 2 H+ in the cytosol. S-Adenosyl-L-Methionine:Methylethanolamine Phosphate N-Methyltransferase (EC 2.1.1.103), encoded by WP_000139118.1. KEGG R06868; MetaNetX MNXR105385.
- H2O + sphingosine 1-phosphate(1-) → phosphate + sphingosine(1+) in the cytosol. Phosphatidate Phosphatase (EC 3.1.3.4), encoded by WP_001302045.1.
- N-acetylneuraminosyl-D-galactosyl-N-acetyl-D-galactosaminyl-(N-acetylneuraminosyl)-D-galactosyl-D-glucosylceramide dianion + H2O → N-acetylneuraminate + ganglioside GM1 in the cytosol. Sialidase, Cytosol (Neu2), encoded by WP_000871478.1.
- H2O + (2S,3R)-2-azaniumyl-3-hydroxyoctadecyl phosphate → phosphate + sphinganine(1+) in the cytosol. 3-Sn-Phosphatidate Phosphohydrolase Sphingolipid Metabolism (EC 3.1.3.4), encoded by WP_001302045.1.